Cardiolipin Biosynthesis CL(i-14:0/i-14:0/i-18:0/22:0) (SMP0561980)

Organism: Bos taurus
Category: Metabolite Pathway / Metabolic
Propagated by homology from SMP0393165

Description
Cardiolipin (CL) is an important component of the inner mitochondrial membrane where it constitutes about 20% of the total lipid composition. It is essential for the optimal function of numerous enzymes that are involved in mitochondrial energy metabolism (Wikipedia). Cardiolipin biosynthesis occurs mainly in the mitochondria, but there also exists an alternative synthesis route for CDP-diacylglycerol that takes place in the endoplasmic reticulum. This second route may supplement this pathway. All membrane-localized enzymes are coloured dark green in the image. First, dihydroxyacetone phosphate (or glycerone phosphate) from glycolysis is used by the cytosolic enzyme glycerol-3-phosphate dehydrogenase [NAD(+)] to synthesize sn-glycerol 3-phosphate. Second, the mitochondrial outer membrane enzyme glycerol-3-phosphate acyltransferase esterifies an acyl-group to the sn-1 position of sn-glycerol 3-phosphate to form 1-acyl-sn-glycerol 3-phosphate (lysophosphatidic acid or LPA). Third, the enzyme 1-acyl-sn-glycerol-3-phosphate acyltransferase converts LPA into phosphatidic acid (PA or 1,2-diacyl-sn-glycerol 3-phosphate) by esterifying an acyl-group to the sn-2 position of the glycerol backbone. PA is then transferred to the inner mitochondrial membrane to continue cardiolipin synthesis. Fourth, magnesium-dependent phosphatidate cytidylyltransferase catalyzes the conversion of PA into CDP-diacylglycerol. Fifth, CDP-diacylglycerol--glycerol-3-phosphate 3-phosphatidyltransferase synthesizes phosphatidylglycerophosphate (PGP). Sixth, phosphatidylglycerophosphatase and protein-tyrosine phosphatase dephosphorylates PGP to form phosphatidylglycerol (PG). Last, cardiolipin synthase catalyzes the synthesis of cardiolipin by transferring a phosphatidyl group from a second CDP-diacylglycerol to PG. It requires a divalent metal cation cofactor.

Reactions among these elements
1. Dihydroxyacetone phosphate + NADH => Glycerol 3-phosphate + NAD; enzyme: Glycerol-3-phosphate dehydrogenase [NAD(+)], cytoplasmic (GPD1)
2. Isotetradecanoyl-CoA + Glycerol 3-phosphate => Coenzyme A + LysoPA(i-14:0/0:0); enzyme: Glycerol-3-phosphate acyltransferase
3. LysoPA(i-14:0/0:0) + Isotetradecanoyl-CoA => PA(i-14:0/i-14:0) + Coenzyme A; enzyme: 1-Acyl-sn-glycerol-3-phosphate acyltransferase epsilon
4. Cytidine triphosphate + PA(i-14:0/i-14:0) => Pyrophosphate + CDP-DG(i-14:0/i-14:0); enzyme: Phosphatidate cytidylyltransferase 2
5. CDP-DG(i-14:0/i-14:0) + Glycerol 3-phosphate => PGP(i-14:0/i-14:0) + Cytidine monophosphate; enzyme: CDP-diacylglycerol--glycerol-3-phosphate 3-phosphatidyltransferase, mitochondrial

Proteins
Glycerol-3-phosphate dehydrogenase [NAD(+)], cytoplasmic (GPD1, Q5EA88); Glycerol-3-phosphate dehydrogenase [NAD(+)], cytoplasmic (GPD1, Q2HJE6); Phosphatidate cytidylyltransferase 2 (CDS2, A0JNC1); CDP-diacylglycerol--glycerol-3-phosphate 3-phosphatidyltransferase, mitochondrial (PGS1, Q2KJ28); Glycerol-3-phosphate acyltransferase; 1-Acyl-sn-glycerol-3-phosphate acyltransferase epsilon; Phosphatidylglycerophosphatase and protein-tyrosine phosphatase 1; Cardiolipin synthase

Genes in the diagram
GPAM, AGPAT4, PTPMT1, CRLS1

Metabolites
CDP-DG(i-14:0/i-14:0); Coenzyme A; Cytidine monophosphate; Cytidine triphosphate; Dihydroxyacetone phosphate; Glycerol 3-phosphate; Hydrogen Ion; Isotetradecanoyl-CoA; LysoPA(i-14:0/0:0); NAD; NADH; PA(i-14:0/i-14:0); PG(16:0/16:0); PGP(i-14:0/i-14:0); Phosphate; Pyrophosphate; Water

References
PMID 16305752, PMID 16276094, PMID 19393038